AGORA2 Bacillus cereus AH820: Fatty acid biosynthesis
Organism: Bacillus cereus AH820
3 reactions and 3 genes.

reaction | equation | compartment | EC | gene rule | PMID
HOPC4OR: 3-Hydroxy-OPC4-CoA :NAD+ Oxidoreductase | 3-Hydroxy-OPC4-CoA + NAD+ <-> 3-Oxo-OPC4-CoA + H+ + NADH | cytosol | - | BCAH820_RS25495 or BCAH820_RS15225 or WP_000486388.1 | -
HOPC6OR: 3-Hydroxy-OPC6-CoA:NAD+ Oxidoreductase | 3-Hydroxy-OPC6-CoA + NAD+ <-> 3-Oxo-OPC6-CoA + H+ + NADH | cytosol | - | BCAH820_RS25495 or BCAH820_RS15225 or WP_000486388.1 | -
HOPC8OR: 3-Hydroxy-OPC8-CoA:NAD+ Oxidoreductase | 3-Hydroxy-OPC8-CoA + NAD+ <-> 3-Oxo-OPC8-CoA + H+ + NADH | cytosol | - | BCAH820_RS25495 or WP_000486388.1 or BCAH820_RS15225 | -

Genes: BCAH820_RS25495, BCAH820_RS15225, WP_000486388.1